One subsystem of AGORA2 Escherichia coli KTE120, a genome-scale metabolic model of Escherichia coli KTE120, version 2.01: 87 reactions and 75 genes.

- 2,3-cyclic UMP(1-) + H2O -> 3-UMP(2-) + H+ in the cytosol. 2,3-Cyclic UMP 3-nucleotidohydrolase (EC 3.1.4.16), encoded by WII_RS15765. MetaNetX MNXR34.
- 2,3-Cyclic CMP + H2O -> 3-cmp + H+ in the cytosol. 2,3-Cyclic CMP 3-nucleotidohydrolase (EC 3.1.4.16), encoded by WII_RS15765. MetaNetX MNXR35.
- 2,3-Cyclic AMP + H2O -> 3-AMP(2-) + H+ in the cytosol. 2,3-Cyclic AMP 3-nucleotidohydrolase (EC 3.1.4.16), encoded by WII_RS15765. MetaNetX MNXR36.
- 2,3-Cyclic GMP + H2O -> 3-GMP + H+ in the cytosol. 2,3-Cyclic GMP 3-nucleotidohydrolase (EC 3.1.4.16), encoded by WII_RS15765. MetaNetX MNXR37.
- AMP + ATP <-> 2 ADP in the cytosol. Adenylate Kinase (EC 2.7.4.3), encoded by 1169379.3.558_17.peg. Rhea 12976; KEGG R00127; MetaNetX MNXR95450.
- AMP + GTP <-> ADP + GDP in the cytosol. Adentylate Kinase (GTP) (EC 2.7.4.10, 2.7.4.4), encoded by 1169379.3.558_17.peg. MetaNetX MNXR95452.
- ATP -> 3,5-cyclic AMP(1-) + Diphosphate in the cytosol. Adenylate Cyclase (EC 4.6.1.1), encoded by (WP_000281668.1 or WII_RS17810 or WII_RS21635) or (WP_000281668.1 or WII_RS17810 or WII_RS21635). Rhea 15392; KEGG R00089; MetaNetX MNXR95444.
- 3,5-cyclic AMP(1-) + H2O -> AMP + H+ in the cytosol. 3, 5-Cyclic-Nucleotide Phosphodiesterase (EC 3.1.4.17, 3.1.4.53), encoded by WII_RS21735. Rhea 25280; KEGG R00191; MetaNetX MNXR95886.
- ADPribose + H2O -> AMP + 2 H+ + alpha-D-Ribose 5-phosphate in the cytosol. ADPribose Diphosphatase (EC 3.6.1.13), encoded by WII_RS21725 or WP_000917117.1. MetaNetX MNXR95480.
- AMP + H2O -> Adenine + alpha-D-Ribose 5-phosphate in the cytosol. AMP nucleosidase (EC 3.2.2.4), encoded by WII_RS03460 or WP_001060231.1. MetaNetX MNXR68363.
- Adenine + H2O + H+ -> Hypoxanthine + Ammonium in the cytosol. adenine deaminase (EC 3.5.4.2), encoded by WII_RS18480 or WP_001065718.1. Rhea 23691; KEGG R01244; MetaNetX MNXR95443.
- H2O + Hypoxanthine + NAD+ -> H+ + NADH + Xanthine in the cytosol. hypoxanthine dehydrogenase (EC 1.17.1.4), encoded by WII_RS03880 or WII_RS22755 or WII_RS22750 or WII_RS22745. Rhea 24673; KEGG R01768; MetaNetX MNXR100747.
- phosphate + xanthosine <-> alpha-D-Ribose 1-phosphate + Xanthine in the cytosol. Purine-Nucleoside Phosphorylase (Xanthosine) (EC 2.4.2.-, 2.4.2.1), encoded by WII_RS12970 or WII_RS01150 or (WP_000224877.1 or WP_000084573.1). Rhea 27641; KEGG R02297; MetaNetX MNXR103349.
- Adenosine + phosphate <-> Adenine + alpha-D-Ribose 1-phosphate in the cytosol. Purine-Nucleoside Phosphorylase (Adenosine) (EC 2.4.2.1), encoded by WII_RS12970 or WII_RS01150 or (WP_000084573.1 or WP_000224877.1). Rhea 27645; KEGG R01561; MetaNetX MNXR103343.
- P(1),P(4)-bis(5-adenosyl) tetraphosphate(4-) + H2O -> 2 ADP + 2 H+ in the cytosol. Ap4A hydrolase (EC 3.6.1.41), encoded by WII_RS12640. MetaNetX MNXR734.
- H2O + adenosine 3,5-bismonophosphate(4-) -> AMP + phosphate in the cytosol. 3, 5-Bisphosphate Nucleotidase (EC 3.1.3.7, 3.1.3.97), encoded by WII_RS15760 or WP_001241872.1. Rhea 10043; KEGG R00188; MetaNetX MNXR96321.
- 3,5-Cyclic nucleotide + H2O <-> Nucleoside 5-phosphate in the cytosol. 3,5-Cyclic-nucleotide 5-nucleotidohydrolase, encoded by WII_RS21735.
- ATP + Cytidine -> ADP + CMP + H+ in the cytosol. ATPcytidine 5-Phosphotransferase (EC 2.7.1.213, 2.7.1.48), encoded by WII_RS02875 or WP_001295424.1 or (WP_000808393.1 or WII_RS23110). Rhea 24677; KEGG R00513; MetaNetX MNXR97041.
- Cytidine + GTP -> CMP + GDP + H+ in the cytosol. cytidine kinase (GTP) (EC 2.7.1.213, 2.7.1.48), encoded by WII_RS02875 or WP_001295424.1 or (WII_RS23110 or WP_000808393.1). Rhea 28165; KEGG R00517; MetaNetX MNXR97042.
- ATP + CMP <-> ADP + CDP in the cytosol. Cytidylate Kinase (CMP) (EC 2.7.4.14, 2.7.4.25), encoded by WII_RS09830 or WP_000125016.1. Rhea 11603; KEGG R00512; MetaNetX MNXR97047.
- AMP + CTP <-> ADP + CDP in the cytosol. adenylate kinase (CTP), encoded by 1169379.3.558_17.peg.
- ATP + CDP <-> ADP + CTP in the cytosol. Nucleoside-Diphosphate Kinase (ATP:CDP) (EC 2.7.4.6), encoded by WII_RS00365 or WP_000963837.1. Rhea 25240; KEGG R00570; MetaNetX MNXR101936.
- CTP + H2O + H+ -> Ammonium + UTP in the cytosol. dCTP deaminase (EC 3.5.4.13), encoded by WII_RS02880. MetaNetX MNXR82167.
- ATP + Ammonium + UTP -> ADP + CTP + 2 H+ + phosphate in the cytosol. CTP Synthase (NH3) (EC 6.3.4.2), encoded by WII_RS23220 or (WII_RS21065 or WP_000207680.1). Rhea 16600; KEGG R00571; MetaNetX MNXR96944.
- CTP + Reduced thioredoxin -> dCTP + H2O + Oxidized thioredoxin in the cytosol. ribonucleoside-triphosphate reductase (CTP) (EC 1.17.4.2), encoded by WII_RS15670. KEGG R02022; MetaNetX MNXR104076.
- AMP + dCTP <-> ADP + dCDP in the cytosol. adenylate kinase (dCTP), encoded by 1169379.3.558_17.peg.
- ATP + dCMP <-> ADP + dCDP in the cytosol. Cytidylate Kinase (dCMP) (EC 2.7.4.13, 2.7.4.14, 2.7.4.25), encoded by WP_000125016.1 or WII_RS09830. Rhea 25097; KEGG R01665; MetaNetX MNXR97053.
- ATP + dCDP <-> ADP + dCTP in the cytosol. Nucleoside-Diphosphate Kinase (ATP:dCDP) (EC 2.7.4.6), encoded by WII_RS00365 or WP_000963837.1. Rhea 27681; KEGG R02326; MetaNetX MNXR101939.
- dCTP + H2O + H+ -> dUTP + Ammonium in the cytosol. dCTP deaminase (EC 3.5.4.13), encoded by WII_RS02880. Rhea 22683; KEGG R02325; MetaNetX MNXR97201.
- AMP + dUTP <-> ADP + dUDP in the cytosol. adenylate kinase (dUTP), encoded by 1169379.3.558_17.peg.
- ATP + dUDP <-> ADP + dUTP in the cytosol. Nucleoside-Diphosphate Kinase (ATP:dUDP) (EC 2.7.4.6), encoded by WII_RS00365 or WP_000963837.1. Rhea 28585; KEGG R02331; MetaNetX MNXR101938.
- ATP + dUMP <-> ADP + dUDP in the cytosol. ATP:dUMP Phosphotransferase (EC 3.2.1.18), encoded by WII_RS18625 or WII_RS16400 or WP_001295237.1. MetaNetX MNXR70065.
- Cytidine + UTP -> CMP + H+ + UDP in the cytosol. UTPcytidine 5-phosphotransferase (EC 2.7.1.48), encoded by WII_RS02875 or WP_001295424.1 or (WP_000808393.1 or WII_RS23110). MetaNetX MNXR73672.
- ATP + UDP <-> ADP + UTP in the cytosol. Nucleoside-Diphosphate Kinase (ATP:UDP) (EC 2.7.4.6), encoded by 1169379.3.2900_16.peg. Rhea 25101; KEGG R00156; MetaNetX MNXR101935.
- Reduced thioredoxin + UTP -> dUTP + H2O + Oxidized thioredoxin in the cytosol. ribonucleoside-triphosphate reductase (UTP) (EC 1.17.4.2), encoded by WII_RS15670. KEGG R02023; MetaNetX MNXR104079.
- AMP + UTP <-> ADP + UDP in the cytosol. Uridine triphosphate:AMP phosphotransferase (EC 2.7.4.10), encoded by 1169379.3.558_17.peg. MetaNetX MNXR73615.
- CDP + Reduced thioredoxin -> dCDP + H2O + Oxidized thioredoxin in the cytosol. Ribonucleoside-Diphosphate Reductase (CDP) (EC 1.17.4.1), encoded by WII_RS01930 or (WII_RS23730 and WII_RS23735 and WII_RS23725) or WII_RS01935. KEGG R02024; MetaNetX MNXR104064.
- ATP + dGMP <-> ADP + dGDP in the cytosol. Deoxyguanylate Kinase (dGMP:ATP) (EC 2.7.4.12, 2.7.4.13, 2.7.4.8), encoded by (WII_RS16400 or WII_RS18625 or WP_001295237.1) or (WII_RS16400 or WII_RS18625 or WP_001295237.1). Rhea 12700; KEGG R02090; MetaNetX MNXR97320.
- AMP + dGTP <-> ADP + dGDP in the cytosol. adenylate kinase (dGTP), encoded by 1169379.3.558_17.peg.
- ATP + dGDP <-> ADP + dGTP in the cytosol. Nucleoside-Diphosphate Kinase (ATP:dGDP) (EC 2.7.4.6), encoded by WII_RS00365 or WP_000963837.1. Rhea 27693; KEGG R01857; MetaNetX MNXR96118.
- dGTP + H2O -> Deoxyguanosine + triphosphate(5-) in the cytosol. Nucleoside triphosphate tripolyhydrolase (EC 3.1.5.1), encoded by WP_000057067.1. MetaNetX MNXR69563.
- AMP + triphosphate(5-) <-> ADP + Diphosphate in the cytosol. adenylate kinase (Inorganic triphosphate) (EC 2.7.4.3), encoded by WP_001220233.1 or WII_RS14310. MetaNetX MNXR480.
- ATP + Deoxyuridine -> ADP + dUMP + H+ in the cytosol. Deoxyuridine Kinase (ATP:Deoxyuridine) (EC 2.7.1.145, 2.7.1.21), encoded by (WII_RS08320 or WP_000068077.1) or WP_001173673.1. Rhea 28209; KEGG R02099; MetaNetX MNXR97817.
- dUMP + 5,10-Methylenetetrahydrofolate -> 7,8-Dihydrofolate + dTMP in the cytosol. Thymidylate Synthase (EC 2.1.1.45), encoded by 1169379.3.3195_20.peg. KEGG R02101; MetaNetX MNXR104889.
- ATP + dTMP -> ADP + dTDP in the cytosol. DTMP Kinase (EC 2.7.4.12, 2.7.4.13, 2.7.4.9), encoded by WII_RS08905 or WP_001257000.1. Rhea 13520; KEGG R02094; MetaNetX MNXR97804.
- AMP + dTTP <-> ADP + dTDP in the cytosol. adenylate kinase (dTTP), encoded by 1169379.3.558_17.peg.
- ATP + dTDP <-> ADP + dTTP in the cytosol. Nucleoside-Diphosphate Kinase (ATP:dTDP) (EC 2.7.4.6), encoded by WII_RS00365 or WP_000963837.1. Rhea 27685; KEGG R02093; MetaNetX MNXR101937.
- Deoxyuridine + phosphate <-> 2-Deoxy-D-ribose 1-phosphate + uracil in the cytosol. Deoxyuridine Phosphorylase (EC 2.4.2.1, 2.4.2.2, 2.4.2.3, 2.4.2.4), encoded by WII_RS12970 or (WP_000224877.1 or WP_000084573.1). Rhea 22827; KEGG R02484; MetaNetX MNXR97818.
- Guanosine 3-diphosphate 5-triphosphate + H2O -> H+ + phosphate + Guanosine 3,5-bis(diphosphate) in the cytosol. guanosine-5-triphosphate,3-diphosphate diphosphatase (EC 3.6.1.40), encoded by WP_001295254.1 or WII_RS17950. MetaNetX MNXR69191.
- H2O + Guanosine 3,5-bis(diphosphate) -> GDP + Diphosphate in the cytosol. guanosine-3,5-bis(diphosphate) 3-diphosphatase (EC 3.1.7.2), encoded by WII_RS18615 or WII_RS23200. MetaNetX MNXR69771.
- H2O + Inosine -> Hypoxanthine + D-ribose in the cytosol. Inosine hydrolase (EC 3.2.2.8), encoded by (WII_RS12740 or WII_RS02290) or WP_001114529.1. MetaNetX MNXR69281.
- ATP + GDP <-> ADP + GTP in the cytosol. Nucleoside-Diphosphate Kinase (ATP:GDP) (EC 2.7.4.6), encoded by WII_RS00365 or WP_000963837.1. Rhea 27689; KEGG R00330; MetaNetX MNXR96119.
- ATP + dIDP <-> ADP + dITP(4-) in the cytosol. Nucleoside-Diphosphate Kinase (ATP:DIDP) (EC 2.7.4.6), encoded by WP_000963837.1. Rhea 30942; KEGG R03530; MetaNetX MNXR101934.
- ATP + Nucleoside phosphate <-> ADP + Nucleoside diphosphate in the cytosol. ATP:nucleoside-phosphate phosphotransferase, encoded by WII_RS16400 or WII_RS18625 or WP_001295237.1.
- dAMP(2-) + H2O -> 2-deoxyadenosine + phosphate in the cytosol. 5-Nucleotidase (dAMP) (EC 3.1.3.5, 3.1.3.89), encoded by WII_RS14280. Rhea 29374; KEGG R02088; MetaNetX MNXR102036.
- 2-deoxyadenosine + H2O + H+ -> Deoxyinosine + Ammonium in the cytosol. Deoxyadenosine Deaminase (EC 3.5.4.4), encoded by WII_RS05585 or WP_000567490.1. Rhea 28193; KEGG R02556; MetaNetX MNXR97076.
- AMP + H2O -> Adenosine + phosphate in the cytosol. 5-Nucleotidase (AMP) (EC 3.1.3.5), encoded by WII_RS14280. Rhea 29378; KEGG R00183; MetaNetX MNXR102037.
- Adenosine + ATP -> ADP + AMP + H+ in the cytosol. Adenosine Kinase (EC 2.7.1.20, 2.7.1.74), encoded by WII_RS12385 or WP_001269520.1. Rhea 20827; KEGG R00185; MetaNetX MNXR95456.
- dGMP + H2O -> Deoxyguanosine + phosphate in the cytosol. 5-Nucleotidase (dGMP) (EC 3.1.3.5, 3.1.3.89), encoded by WII_RS14280. Rhea 29382; KEGG R01968; MetaNetX MNXR102038.
- 3,5-cyclic GMP(1-) + H2O -> GMP + H+ in the cytosol. 3, 5-Cyclic-Nucleotide Phosphodiesterase (EC 3.1.4.17, 3.1.4.35), encoded by WII_RS21735. Rhea 16960; KEGG R01234; MetaNetX MNXR100078.
- ATP + GMP <-> ADP + GDP in the cytosol. Guanylate Kinase (GMP:ATP) (EC 2.7.4.8), encoded by (WII_RS18625 or WII_RS16400 or WP_001295237.1) or (WII_RS16400 or WII_RS18625 or WP_001295237.1). Rhea 20783; KEGG R00332; MetaNetX MNXR100144.
- dATP + GMP <-> dADP + GDP in the cytosol. guanylate kinase (GMPdATP) (EC 2.7.4.8), encoded by WII_RS16400 or WII_RS18625 or WP_001295237.1. MetaNetX MNXR69139.
- AMP + dATP <-> ADP + dADP in the cytosol. adenylate kinase (dATP), encoded by 1169379.3.558_17.peg.
- ATP + dADP <-> ADP + dATP in the cytosol. Nucleoside-Diphosphate Kinase (ATP:dADP) (EC 2.7.4.6), encoded by WII_RS00365 or WP_000963837.1. Rhea 27677; KEGG R01137; MetaNetX MNXR101940.
- ATP + dAMP(2-) <-> ADP + dADP in the cytosol. ATP:AMP Phosphotransferase Ec:2.7.4.11, encoded by WP_001220233.1 or WII_RS14310. MetaNetX MNXR68634.
- GMP + 2 H+ + NADPH -> IMP + NADP+ + Ammonium in the cytosol. GMP Reductase (EC 1.7.1.7), encoded by 1169379.3.133.peg. Rhea 17188; KEGG R01134; MetaNetX MNXR100382.
- L-aspartate + GTP + IMP -> N6-(1,2-Dicarboxyethyl)-AMP + GDP + 2 H+ + phosphate in the cytosol. Adenylosuccinate Synthase (EC 6.3.4.4), encoded by 1169379.3.4679.peg. Rhea 15756; KEGG R01135; MetaNetX MNXR95495.
- H2O + IMP + NAD+ -> H+ + NADH + Xanthosine 5-phosphate in the cytosol. IMP Dehydrogenase (EC 1.1.1.205), encoded by 1169379.3.2888_19.peg. Rhea 11711; KEGG R01130; MetaNetX MNXR100830.
- ATP + L-glutamine + H2O + Xanthosine 5-phosphate -> AMP + L-glutamate + GMP + 2 H+ + Diphosphate in the cytosol. GMP Synthase (EC 6.3.5.2), encoded by 1169379.3.2889_17.peg. Rhea 11683; KEGG R01231; MetaNetX MNXR100384.
- GMP + H2O -> Guanosine + phosphate in the cytosol. 5-Nucleotidase (GMP) (EC 3.1.3.5), encoded by WII_RS14280. Rhea 27717; KEGG R01227; MetaNetX MNXR100381.
- Guanosine + H2O -> Guanine + D-ribose in the cytosol. Guanosine ribohydrolase (EC 3.2.2.1), encoded by WII_RS02290 or WII_RS12740. MetaNetX MNXR69180.
- ATP + Guanosine -> ADP + GMP + H+ in the cytosol. guanosine kinase (EC 2.7.1.73), encoded by WII_RS14295. MetaNetX MNXR2817.
- Guanosine + H2O + H+ <-> Ammonium + xanthosine in the cytosol. Guanosine Aminohydrolase (EC 3.5.4.15), encoded by WII_RS03060. KEGG R02145; MetaNetX MNXR105466.
- H2O + xanthosine -> D-ribose + Xanthine in the cytosol. Xanthosine hydrolase (EC 3.2.2.8), encoded by WII_RS02290 or WII_RS12740. MetaNetX MNXR70077.
- H2O + Xanthosine 5-phosphate -> phosphate + xanthosine in the cytosol. 5-Nucleotidase (XMP) (EC 3.1.3.5), encoded by WII_RS14280. Rhea 28533; KEGG R02719; MetaNetX MNXR102029.
- ADP + Reduced thioredoxin -> dADP + H2O + Oxidized thioredoxin in the cytosol. Ribonucleoside-Diphosphate Reductase (ADP) (EC 1.17.4.1), encoded by WII_RS01930 or (WII_RS23725 and WII_RS23735 and WII_RS23730) or WII_RS01935. KEGG R02017; MetaNetX MNXR104060.
- GDP + Reduced thioredoxin -> dGDP + H2O + Oxidized thioredoxin in the cytosol. Ribonucleoside-Diphosphate Reductase (GDP) (EC 1.17.4.1), encoded by WII_RS01930 or (WII_RS23730 and WII_RS23725 and WII_RS23735) or WII_RS01935. KEGG R02019; MetaNetX MNXR104062.
- Reduced thioredoxin + UDP -> dUDP + H2O + Oxidized thioredoxin in the cytosol. Ribonucleoside-Diphosphate Reductase (UDP) (EC 1.17.4.1), encoded by WII_RS01930 or (WII_RS23725 and WII_RS23735 and WII_RS23730) or WII_RS01935. KEGG R02018; MetaNetX MNXR104066.
- ATP + Reduced thioredoxin -> dATP + H2O + Oxidized thioredoxin in the cytosol. ribonucleoside-triphosphate reductase (ATP) (EC 1.17.4.2), encoded by WII_RS15670. KEGG R02014; MetaNetX MNXR104070.
- GTP + Reduced thioredoxin -> dGTP + H2O + Oxidized thioredoxin in the cytosol. ribonucleoside-triphosphate reductase (GTP) (EC 1.17.4.2), encoded by WII_RS15670. KEGG R02020; MetaNetX MNXR104073.
- ATP + H+ + sulfate -> 5-adenylyl sulfate(2-) + Diphosphate in the cytosol. Sulfate Adenylyltransferase (EC 2.7.7.4), encoded by 1169379.3.3112_9.peg or 1169379.3.3113_10.peg. KEGG R00529; MetaNetX MNXR104240.
- 5-adenylyl sulfate(2-) + ATP -> ADP + H+ + Phosphoadenosine phosphosulfate in the cytosol. Adenylyl-Sulfate Kinase (EC 2.7.1.25), encoded by 1169379.3.3111.peg. Rhea 24155; KEGG R00509; MetaNetX MNXR95159.
- H2O + Phosphoadenosine phosphosulfate -> 5-adenylyl sulfate(2-) + phosphate in the cytosol. 3, 5-Bisphosphate Nucleotidase (Paps) (EC 3.1.3.7), encoded by WP_001241872.1. KEGG R00508; MetaNetX MNXR96322.
- ATP + Thymidine -> ADP + dTMP + H+ in the cytosol. Thymidine Kinase (ATP:Thymidine) (EC 2.7.1.145, 2.7.1.21), encoded by (WII_RS08320 or WP_000068077.1) or WP_001173673.1. KEGG R01567; MetaNetX MNXR104885.
- ATP + UMP <-> ADP + UDP in the cytosol. UMP Kinase (EC 2.7.4.14, 2.7.4.22, 2.7.4.4), encoded by (WP_001220233.1 or WII_RS14310) or (WP_001295237.1 or WII_RS16400 or WII_RS18625). KEGG R00158; MetaNetX MNXR105118.
- Cytidine + ITP(3-) -> CMP + H+ + IDP(3-) in the cytosol. ITPcytidine 5-phosphotransferase (EC 2.7.4.14), encoded by (WP_000125016.1 or WII_RS09830) or (WP_000808393.1 or WII_RS23110). MetaNetX MNXR73711.
- ATP + IDP(3-) <-> ADP + ITP(3-) in the cytosol. Nucleoside-Diphosphate Kinase (ATP:IDP) (EC 2.7.4.6), encoded by WII_RS00365 or WP_000963837.1. Rhea 30350; KEGG R00722; MetaNetX MNXR101941.

Subsystem: Nucleotide interconversion